ROS detoxification in Haemophilus influenzae PittHH
Subsystem of AGORA2 Haemophilus influenzae PittHH, a genome-scale metabolic model of Haemophilus influenzae PittHH, version 2.01. It holds 3 reactions and 3 genes.
Reactions are grouped by the subsystem they have in other AGORA2 strains.

reaction | equation | compartment | EC | gene rule | PMID
SPODM: Superoxide Dismutase | 2 proton + 2 superoxide => Hydrogen peroxide + O2 | cytoplasm | 1.15.1.1 | CGSHIHH_RS01910 | -
THIORDXi: hydrogen peroxide reductase (thioredoxin) | Hydrogen peroxide + Reduced thioredoxin => 2 Water + Oxidized thioredoxin | cytoplasm | 1.11.1.7 | CGSHIHH_RS02990 | -
r0010: Hydrogen-Peroxide:Hydrogen-Peroxide Oxidoreductase Ec:1.11.1.6 | 2 Hydrogen peroxide => 2 Water + O2 | cytoplasm | 1.11.1.6 | CGSHIHH_RS04005 | -

Genes: CGSHIHH_RS01910, CGSHIHH_RS02990, CGSHIHH_RS04005